Exchange/demand reactions in Homo sapiens (part 2 of 2)
Subsystem of blankName (QuantitativeBiology/ai-hackathon-humangem), a genome-scale metabolic model of Homo sapiens. It holds 1658 reactions.

Boundary reactions, extracellular, leaves the system: Alanyl-Glycyl-Lysine; Alanyl-Histidyl-Alanine; Alanyl-Lysine-Threonine; Arginyl-Alanyl-Alanine; Arginyl-Alanine-Phenylalanine; Arginyl-Alanyl-Threonine; Arginyl-Arginine; Arginyl-Arginyl-Lysine; Arginyl-Arginyl-Metheonine; Arginyl-Cystinyl-Glycine; Arginyl-Cystinyl-Serine; Arginyl-Glutamyl-Glutamate; Arginyl-Glutamyl-Proline; Arginyl-Glycyl-Glycine; Arginyl-Histidyl-Threonine; Arginyl-Leucyl-Phenylalanine; Arginyl-Lysyl-Aspartate; Arginyl-Phenylalanine-Arginine; Arginyl-Prolyl-Methionine; Arginyl-Prolyl-Threonine; Arginyl-Seryl-Serine; Arginyl-Tyrosyl-Valine; Arginyl-Valyl-Cysteine; Arginyl-Valyl-Tryptophan; Asparaginyl-Asparaginyl-Arginine; Asparaginyl-Cysteinyl-Cysteine; Asparaginyl-Methionyl-Proline; Asparaginyl-Phenylalanyl-Aspartate; Asparaginyl-Phenylalanyl-Cysteine; Asparaginyl-Tyrosyl-Glycine; Asparaginyl-Tyrosyl-Phenylalanine; Asparaginyl-Tyrosyl-Threonine; Asparaginyl-Alanyl-Arginine; Aspartyl-Asparaginyl-Glutamate; Aspartyl-Glutamate; Aspartyl-Glutamyl-Proline; Aspartyl-Glutamyl-Tryptophan; Aspartyl-Histidyl-Cysteine; Aspartyl-Histidyl-Proline; Aspartyl-Lysyl-Glutamate; Aspartyl-Lysyl-Histidine; Aspartyl-Methionyl-Aspartate; Aspartyl-Prolyl-Lysine; Aspartyl-Valyl-Asparagine; Cystyl-Asparaginyl-Methionine; Cystyl-Aspartyl-Phenylalanine; Cystyl-Cysteine; Cystyl-Glutaminyl-Methionine; Cystyl-Glutamyl-Histidine; Cystyl-Glutamyl-Tryptophan; Cystyl-Leucyl-Threonine; Cystyl-Seryl-Methionine; Cystyl-Tyrosyl-Asparagine; Glutaminyl-Asparaginyl-Glutamine; Glutaminyl-Histidyl-Histidine; Glutaminyl-Histidyl-Lysine; Glutaminyl-Lysyl-Lysine; Glutaminyl-Lysyl-Tryptophan; Glutaminyl-Prolyl-Glutamate; Glutaminyl-Tryptophanyl-Glutamate; Glutaminyl-Tyrosyl-Leucine; Glutaminyl-Arginyl-Leucine; Glutaminyl-Asparaginyl-Leucine; Glutamyl-Glutamate; Glutamyl-Isoleucyl-Lysine; Glutamyl-Leucine; Glutamyl-Methionine; Glutamyl-Methioninyl-Histidine; Glutamyl-Threonine; Glutamyl-Threonyl-Lysine; Glutamyl-Tryptophanyl-Alanine; Glycyl-Histidyl-Asparagine; Glycyl-Histidyl-Lysine; Glycyl-Lysyl-Cysteine; Glycyl-Lysyl-Phenylalanine; Glycyl-Tyrosyl-Lysine; Glycyl-Valyl-Histidine; Histidyl-Arginyl-Cysteine; Histidyl-Arginyl-Serine; Histidyl-Aspartate; Histidyl-Cystyl-Cysteine; Histidyl-Glutaminyl-Alanine; Histidyl-Glutamate; Histidyl-Glutamyl-Glutamine; Histidyl-Lysyl-Lysine; Histidyl-Histidyl-Lysine; Histidyl-Lysyl-Alanine; Histidyl-Lysyl-Glutamate; Histidyl-Lysyl-Isoleucine; Histidyl-Lysyl-Threonine; Histidyl-Lysyl-Valine; Histidyl-Methionine; Histidyl-Methionyl-Glutamine; Histidyl-Phenylalanyl-Arginine; Histidyl-Prolyl-Lysine; Histidyl-Tryptophanyl-Histidine; Isoleucyl-Arginyl-Isoleucine; Isoleucyl-Asparaginyl-Histidine; Isolecyl-Aspartate; Isolecyl-Glutaminyl-Glutamate; Isolecyl-Glycyl-Arginine; Isolecyl-Prolyl-Lysine; Isolecyl-Seryl-Arginine; Isolecyl-Tryptophanyl-Tyrosine; Leucyl-Alanyl-Arginine; Leucyl-Asparaginyl-Aspartate; Leucyl-Aspartyl-Lysine; Leucyl-Leucyl-Tryptophan; Leucyl-Proline; Leucyl-Prolyl-Arginine; Leucyl-Seryl-Tryptophan; Leucyl-Tryptophan; Leucyl-Tryptophanyl-Arginine; Leucyl-Tyrosyl-Tyrosine; Leucyl-Valine; Lysyl-Arginyl-Leucine; Lysyl-Cysteinyl-Histidine; Lysyl-Glutaminyl-Phenylalanine; Lysyl-Glutamyl-Glutamate; Lysyl-Lysyl-Lysine; Lysyl-Phenylalanyl-Isoleucine; Lysyl-Tryptophanyl-Arginine; Lysyl-Tyrosyl-Isoleucine; Lysyl-Valyl-Phenylalanine; Lysyl-Valyl-Tryptophan; Methionyl-Arginyl-Leucine; Methionyl-Asparaginyl-Tyrosine; Methionyl-Glutaminyl-Tyrosine; Methionyl-Glycyl-Arginine; Methionyl-Histidyl-Lysine; Methionyl-Methionyl-Isoleucine; Methionyl-Phenylalanyl-Arginine; Methionyl-Tryptophanyl-Phenylalanine; Phenylalanyl-Asparaginyl-Methionine; Phenylalanyl-Aspartate; Phenylalanyl-Glutaminyl-Phenylalanine; Phenylalanyl-Leucine; Phenylalanyl-Leucyl-Aspartate; Phenylalanyl-Leucyl-Histidine; Phenylalanyl-Lysyl-Alanine; Phenylalanyl-Lysyl-Proline; Phenylalanyl-Phenylalanine; Phenylalanyl-Phenylalaninyl-Asparagine; Phenylalanyl-Phenylalaninyl-Threonine; Phenylalanyl-Prolyl-Arginine; Phenylalanyl-Seryl-Tryptophan; Phenylalanyl-Threonyl-Lysine; Phenylalanyl-Tryptophanyl-Leucine; Phenylalanyl-Tyrosine; Phenylalanyl-Tyrosinyl-Glutamine.
Boundary reactions, extracellular, leaves the system: Phenylalanyl-Tyrosinyl-Lysine; Prolyl-Arginyl-Aspartate; Prolyl-Arginyl-Cysteine; Prolyl-Asparaginyl-Cysteine; Prolyl-Cysteine; Prolyl-Glutaminyl-Proline; Prolyl-Glutamatsyl-Lysine; Prolyl-Histidine; Prolyl-Histidyl-Tyrosine; Prolyl-Leucyl-Arginine; Prolyl-Lysyl-Proline; Prolyl-Phenylalanine; Prolyl-Prolyl-Arginine; Prolyl-Prolyl-Proline; Prolyl-Tryptophanyl-Lysine; Prolyl-Tryptophanyl-Threonine; Prolyl-Valyl-Glutamine; Seryl-Arginyl-Alanine; Seryl-Arginyl-Tryptophan; Seryl-Cysteinyl-Arginine; Seryl-Glycyl-Glutamate; Seryl-Lysyl-Histidine; Seryl-Phenylalanyl-Lysine; Seryl-Tryptophanyl-Histidine; Threonyl-Arginyl-Tyrosine; Threonyl-Asparaginyl-Tyrosine; Threonyl-Glutaminyl-Glutamate; Threonyl-Glutaminyl-Tyrosine; Threonyl-Histidinyl-Histidine; Threonyl-Isoleucyl-Arginine; Threonyl-Methionyl-Arginine; Threonyl-Phenylalanyl-Arginine; Threonyl-Seryl-Arginine; Threonyl-Threonyl-Arginine; Threonyl-Tyrosyl-Methionine; Tryptophanyl-Alanyl-Proline; Tryptophanyl-Arginyl-Alanine; Tryptophanyl-Aspartyl-Aspartate; Tryptophanyl-Glutaminyl-Glutamine; Tryptophanyl-Glutamyl-Glycine; Tryptophanyl-Glutamyl-Leucine; Tryptophanyl-Glutamyl-Proline; Tryptophanyl-Glutamyl-Tyrosine; Tryptophanyl-Glycyl-Leucine; Tryptophanyl-Glycyl-Phenylalanine; Tryptophanyl-Glycyl-Valine; Tryptophanyl-Histidyl-Methionine; Tryptophanyl-Isoleucyl-Lysine; Tryptophanyl-Isoleucyl-Tryptophan; Tryptophanyl-Leucyl-Valine; Tryptophanyl-Lysine; Tryptophanyl-Methionyl-Arginine; Tryptophanyl-Methionyl-Valine; Tryptophanyl-Phenylalanine; Tryptophanyl-Prolyl-Glycine; Tryptophanyl-Prolyl-Leucine; Tryptophanyl-Prolyl-Valine; Tryptophanyl-Seryl-Tyrosine; Tryptophanyl-Threonyl-Glutamate; Tryptophanyl-Threonyl-Isoleucine; Tryptophanyl-Threonyl-Tyrosine; Tryptophanyl-Tyrosyl-Glutamine; Tryptophanyl-Tyrosyl-Tyrosine; Tryptophanyl-Valyl-Aspartate; Tyrosyl-Alanine; Tyrosyl-Alaninyl-Phenylalanine; Tyrosyl-Arginyl-Glutamate; Tyrosyl-Arginyl-Serine; Tyrosyl-Aspartyl-Arginine; Tyrosyl-Cysteinyl-Glycine; Tyrosyl-Cysteinyl-Threonine; Tyrosyl-Glutamate; Tyrosyl-Leucyl-Arginine; Tyrosyl-Phenylalanyl-Tyrosine; Tyrosyl-Threonine; Tyrosyl-Tryptophanyl-Phenylalanine; Tyrosyl-Tyrosine; Tyrosyl-Valyl-Methionine; Valyl-Arginyl-Glycine; Valyl-Histidyl-Asparagine; Valyl-Leucyl-Phenylalanine; Valyl-Lysyl-Tyrosine; Valyl-Phenylalanyl-Arginine; Valyl-Prolyl-Tryptophan; Valyl-Seryl-Arginine; Valyl-Tryptophanyl-Phenylalanine; Valyl-Tryptophanyl-Valine; Valyl-Valine; Tryptophanyl-Glycyl-Aspartate; SM pool; L-Homocystine; core 4; F1alpha; D-Galactosamine; glcnac-alpha-1,4-core 1; Menaquinone-10; Menaquinone-11; Menaquinone-7; Menaquinone-9; de-Fuc form of PA6 (wo peptide linkage); lipoamide; N-acetylgalactosamine; N-acetylneuraminate; creatine-phosphate; cis-aconitate; azelaic acid; phosphatidate-LD-TAG pool; O-methylhippurate; glycogenin G4G4; 3alpha,7alpha-dihydroxy-5beta-cholestanate; 3alpha,7alpha,12alpha-trihydroxy-5beta-cholestanate; 5beta-cholestane-3alpha,7alpha,26-triol; 7alpha-hydroxycholest-4-en-3-one; 7alpha,12alpha-dihydroxycholest-4-en-3-one; 7-Ketolithocholate; 2-oxobutyrate; Glutarate; D-gluconic acid; fumarate; Glycylleucine; Glycyl-Phenylalanine; Glycylproline; malate; PPi; indoleacetate; NH4+; galactitol; D-glucarate; glucuronate; maltohexaose; spermidine; xanthine; 4-hydroxybenzoate; 3,4-dihydroxyphenylacetate; Menaquinone-8; Indole; Methanethiol; phenylpyruvate; tyramine; 2-hydroxyphenylacetate; lanosterol; vanillylmandelate; glyoxalate; 2-methylbutyrylglycine; 3-methylcrotonoylglycine; isovalerylglycine; N-Acetyl-Tyrosine; Succinylacetone; Vanil-Lactate; N-Acetylvanilalanine.
Boundary reactions, extracellular, leaves the system: 2-Hydroxy-3-Methyl-Valerate; 2-Hydroxy-Isovalerate; 2-Methyl-3-Hydroxy-Butyrate; 2-Methyl-3-Hydroxy-Valerate; 3-Hydroxy-3-Methyl-Glutarate; 3-Methyl-Glutaconate; 3-Methyl-Glutarate; Propionyl-Glycine; Mevalonate-Lactone; Tiglyl Glycine; 3-Hydroxy-Glutarate; Glutaconate; 3-Hydroxyisovaleric Acid; 3-Hydroxy-Adipate; 3-Hydroxy-Sebacic Acid; 3-Hydoxy-Suberic Acid; 5-Hydroxyhexanoic Acid; 7-Hydroxy-Octanoate; Ethylmalonic Acid; Hexanoyl-Glycine; Methyl-Succinate; Suberyl-Glycine; 4-Hydroxy-Butyrate; 2-Hydroxy-Isocaproate; 2-Hydroxy-Glutarate; 7Z,10Z-Hexadecadienoic Acid; (Z,Z,Z)-7,10,13-Hexadecatrienoic Acid; Trans-Delta-2-Heptadecanoic Acid; Trans,Cis,Cis-2,11,14-Eicosatrienoic Acid; 5,8,11,14,17-Eicosapentenoic Acid; isobutyrylglycine; N-acetyl-L-cysteine; 4-coumarate; succinate semialdehyde; 15(R)-HEPE; ecgonine-methyl ester; 12-hydroxy-arachidonate; 18-hydroxy-arachidonate; squalene; 5-guanidino-2-oxopentanoate; 4-androstene-3,17-dione; dehydroepiandrosterone; 16alpha-hydroxydehydroepiandrosterone; 5alpha-androstane-3,17-dione; 5alpha-androstane-3alpha,17beta-diol; estrone; 2-hydroxyestrone; 2-hydroxyestradiol-17beta; 2-methoxyestrone; 2-methoxyestradiol-17beta; 21-hydroxyallopregnanolone; 11-deoxycortisol; 11-deoxycorticosterone; pregnenolone; allopregnanolone; 17alpha-hydroxyprogesterone; 17alpha-hydroxypregnenolone; 5alpha-pregnane-3,20-dione; cholesterol-ester-palm; pregnenolone sulfate; 17alpha-hydroxypregnenolone sulfate; 24-hydroxycholesterol; 26-hydroxycholesterol; 25-hydroxycholesterol; desmosterol; cholesterol-sulfate; 3-iodo-L-tyrosine; 3,5-diiodo-L-tyrosine; 13-cis-retinoate; 9-cis-retinoate; 2,5-dihydroxybenzoate; 3,4-dihydroxymandelate; formyl-N-acetyl-5-methoxykynurenamine; peroxynitrite; (18R)-HEPE; 5(S)-HEPE; 5,15-DiHETE; 15-deoxy-prostaglandin J2; 11-dehydro-thromboxane B2; 4-hydroxy-2-nonenal; homocysteine-thiolactone; gamma-glutamyl-cysteine; N8-acetylspermidine; 5-methoxytryptophol; melatonin; 6-hydroxymelatonin; tryptamine; picolinic acid; N-methylsalsolinol; salsolinol; uroporphyrin I; N-methylhistamine; porphobilinogen; 1,3-diaminopropane; methylamine; propane-1,2-diol; S-adenosylmethioninamine; L-xylulose; D-xylulose; malonic-dialdehyde; sphingosine; hexadecenoylcarnitine(9); imidazole-4-acetate; 5-hydroxytryptophol; 5,10-methylene-THF; protoporphyrin; aminoacetone; quinonoid dihydrobiopterin; sphinganine; selenomethionine; N1-acetylspermidine; calcitriol; (2S)-pristanic acid; 12,13-hydroxyoctadec-9(z)-enoate; 9,10-hydroxyoctadec-12(Z)-enoate; fructose-1,6-bisphosphate; cocaine; 5-amino-2-oxopentanoic acid; Very Low Density Lipoprotein; Intermediate Density Lipoprotein; Low Density Lipoprotein; High Density Lipoprotein; apoB100; apoC1; apoC2; apoC3; apoE; Dopamine 4-O-Sulphate; Dopamine-4-O-Glucuronide; Dopamine-3-O-Glucuronide; 4-S-Glutathionyl-5,6-Dihydroxyindoline; 5-S-Cysteinyldopamine; 5-S-glutathionyl-dopamine; 6,7-dihydroxy-1,2,3,4-tetrahydroisoquinoline; 1,2-dehydrosalsolinol; GD3; glucosylceramide pool; GM3; CMP-N-acetylneuraminate; GD2; GD1a; 3,4-Dihydroxyphenylethanol; PI pool; 12(S)-HHT; 5-S-glutathionyl-L-dopa; 5-S-Cysteinylglycine Dopa; 5-S-cysteinyldopa; Galactosyl Glucosyl Ceramide; GA1; GM1alpha.
Boundary reactions, extracellular, leaves the system: GM2alpha; Ganglioside Gm1; GM1b; GD1b; GT1b; NADH; 12-Dehydrocholic acid; 12-Oxodeoxycholic acid; 12oxo-3alpha,7alpha-Dihydroxy-5beta-cholan-24-oic acid; 3-Dehydrochenodeoxychollyc acid; 7oxo-3alpha-hydroxy-5beta-cholan-24-oic acid; 3-Dehydrocholic acid; 3oxo-7alpha,12alpha-Dihydroxy-5beta-cholan-24-oic acid; 3-dehydro-Deoxycholate; 3-dehydro-Lithocholate; 7-Dehydrochenodeoxycholic acid; 7oxo-3alpha-hydroxy-5beta-cholan-24-oic acid; 7-Dehydrocholic acid; 7-Oxodeoxycholic acid; 7oxo-3alpha,12alpha-Dihydroxy-5beta-cholan-24-oic acid; Cholic acid-24glucuronide, CA-24G; Cholic acid 3-sulfate; Chenodeoxycholic acid-24glucuronide, CDCA-24G; Chenodeoxycholic acid-3glucuronide, CDCA-3G; Coprostanol; Deoxycholic acid-24glucuronide, CDA-24G; Deoxycholic acid-3glucuronide, CDA-3G; Deoxycholic acid 3-sulfate; Glycocholic acid 3-sulfate; Glycochenodeoxycholic acid 3-sulfate; Glycodeoxycholic acid 3-sulfate; Glycoursodeoxycholic acid 3-sulfate; Hyocholic acid-24glucuronide, HCA-24G; Hyocholic acid-6glucuronide, HCA-6G; Hyodeoxycholic acid-24glucuronide, HDCA-24G; Hyodeoxycholic acid-6glucuronide, HDCA-6G; Hyocholic acid; gamma-Muricholate; Isochenodeoxycholic acid; 3beta,7alpha-Dihydroxy-5beta-cholanic acid; Isochenodeoxycholic acid; 3beta,7alpha,12alpha-Trihydroxy-5beta-cholanic acid; Lithocholic acid-24glucuronide, CDCA-24G; Lithocholic acid-3glucuronide, CDCA-3G; Lithocholic acid 3-sulfate; Taurocholic acid 3-sulfate; Taurochenodeoxycholic acid 3-sulfate; Taurodeoxycholic acid 3-sulfate; Taurohyocholic acid; N-(3alpha,6alpha,7alpha-Trihydroxy-5beta-cholan-24-oyl)taurine; Tauroursodeoxycholic acid 3-sulfate; Ursocholic acid; 3alpha,7beta,12alpha-Trihydroxy-5beta-cholan-24-oic acid; 3alpha,7beta,12alpha-Trihydroxy-5beta-cholanic acid; 7beta-Hydroxyisocholic acid; 7-Epicholic acid; Ursodeoxycholic acid 3-sulfate; 12-HT or M-VI, 12-hydroxy tacrolimus; 13,31-O-Didesmethyl-tacrolimus; 13-O-desmethyl tacrolimus, 13-DMT or M-I; 1,4-Dihydroxy-midazolam; 13,15-O-didesmethyl tacrolimus; 15,31-O-Didesmethyl-tacrolimus; 15-DMT or M-III, 15-O-desmethyl tacrolimus; 1-hydroxy S-ibuprofen; 1-hydroxy S-ibuprofen-glucuronide; 1'-OH-midazolam-glucuronide; 1'-OH-midazolam; 2-hydroxy-atorvastatin-acid / ortho-hydroxy-atorvastatin acid; 2-hydroxy-atorvastatin-acyl-glucuronide; 2-hydroxy-atorvastatin-lactone / ortho-hydroxy-atorvastatin lactone; 2-hydroxy-atorvastatin-lactone-glucuronide; 2-hydroxy-R-ibuprofen; 2-hydroxy-S-ibuprofen; 2-hydroxy S-ibuprofen-glucuronide; 31-DMT or M-II, 31-O-desmethyl tacrolimus; 3'-alpha,5'beta-dihydroxy-pravastatin / 3'-alpha5'beta6'beta-trihydroxy pravastatin; 3',5'-dihydrodiol-simvastatin-lactone form; 3-hydroxy R-ibuprofen; 3-hydroxy S-ibuprofen; 3-hydroxy S-ibuprofen-glucuronide; 3''-hydroxy-lovastatin acid form; 3'-S-hydroxy-pravastatin; 3'-S-hydroxy-pravastatin-tetranor; 3'-hydroxy-simvastatin-acid form; 3-alpha-iso-pravastatin; 3-hydroxy-acetaminophen; 4-beta-OH-gliclazide; 4-hydroxy-atorvastatin-acid / para-hydroxy-atorvastatin acid; 4-hydroxy-atorvastatin-lactone / para-hydroxy-atorvastatin lactone; 4-OH-midazolam-glucuronide; 4-OH-midazolam; 3-keto-5,6,-dihydroxy-pravastatin; 5,6-epoxy-3-alpha-iso-pravastatin; 5-hydroxy-fluvastatin; 5-hydroxy-fluvastatin-glucuronide; 6-alpha-OH-gliclazide; 6-beta-OH-gliclazide; 6-beta-OH-gliclazide-glucuronide; 6'-beta-carboxy-simvastatin-acid form; 6-epipravastatin; 6'-beta-hydroxy-lovastatin lactone form; 6'-beta-hydroxy-methyl-simvastatin-acid form; 6'-beta-hydroxy simvastatin acid; 6'-exomethylene-lovastatin-acid form; 6'-exomethylene-lovastatin lactone form; 6-hydroxy-fluvastatin; 6-hydroxy-fluvastatin-glucuronide; 7-alpha-OH-gliclazide; 7-beta-OH-gliclazide; 7-beta-OH-gliclazide-glucuronide; 7-hydroxy-3-alpha-iso-pravastatin; acetaminophen/paracetamol; Acetaminophen glucuronide; acetaminophen-glutathione-conjugate; allopurinol; AM19 (cyclosporine); AM1A4N (cyclosporine); AM1Ac (cyclosporine); AM1A (cyclosporine); AM1AL (cyclosporine); AM1c4N9 (cyclosporine); AM1c9 (cyclosporine); AM1c (cyclosporine); AM1c-glucuronide (cyclosporine); AM1 (cyclosporine); AM4N9 (cyclosporine); AM4N (cyclosporine); AM9 (cyclosporine); atorvastatin-acid; atorvastatin-lactone; R-carboxy ibuprofen; S-carboxy ibuprofen; S-carboxy ibuprofen glucuronide; carboxy-gliclazide; cerivastatin; cerivastatin-M1; cerivastatin-M23; cerivastatin-M24; cyclosporine; cyclosporine-sulphate; cysteine-conjugate-acetaminophen; deoxy-fluvastatin-dinor; N-desisopropyl-fluvastatin; dehydro-gliclazide; desacyl dehydro-pravastatin; 31-O-Desmethyl,19-Hydroxy,37, 39-Epoxy-tacrolimus; fluvastatin; des-isopropyl-dihydro-fluvastatin-tetranor; des-isopropyl-dihydro-fluvastatin-tetranor-glucuronide; glucuronide-conjugate of 3-methoxy-acetaminophen; Gliclazide; glucuronide-thiomethyl-acetaminophen conjugate; ibuprofen-R; ibuprofen-S; ibuprofen acyl glucuronide; 3'-hydroxy-iso-delta-4',5'-hydroxy acid form of lovastatin; Losartan-E3174/ losartan-M6; Losartan; Losartan-N1-glucuronide; Losartan-M1; Losartan-M2; Losartan-M4 (glucuronide derivative); Losartan-M5; Losartan-N2-glucuronide / Losartan-M7.
Boundary reactions, extracellular, leaves the system: lovastatin lactone form; Midazolam; Midazolam-glucuronide; acetaminophen-mercapturate-conjugate/N-acetyl-cysteine-acetaminophen; Methyl-hydroxy-gliclazide; N-desmethyl-rosuvastatin; acid metabolite of nifedipine; lactone form of nifedipine; Nitropyridine metabolite of nifedipine; hydroxy metabolite of nifedipine; oxypurinol; oxypurinol-1-riboside; oxypurinol-7-riboside; des-isoproylpropionic-acid-fluvastatin; pitavastatin; pitavastatin-lactone; pitavastatin-M3; pravastatin; pravastatin glucuronide; rosuvastatin; rosuvastatin-5S-lactone; sulphate-conjugate-3-methoxy-acetaminophen; simvastatin lactone form; simvastatin dihydroxy acid form; sulphate-conjugate of thiomethyl-acetaminophen; sulphate-conjugate-acetaminophen; Tacrolimus; taurine conjugate of S-ibuprofen; threo-isomer of fluvastain; trans-lactone-fluvastatin; Torasemide; Torasemide-M1; Torasemide-M3; Torasemide-M5; triol metabolite of pravastatin; thiomethyl-sulphoxide-acetaminophen-glucuronide; thiomethyl-sulphoxide-acetaminophen-sulphate; 1-alpha,25-dihydroxyvitamin D2; 2-arachidonoylglycerol; TAG-chylomicron pool; 1,2-diacylglycerol-chylomicron pool; fatty acid-chylomicron pool; 1-acylglycerol-chylomicron pool; 1,2-diacylglycerol-VLDL pool; fatty acid-VLDL pool; 1-acylglycerol-VLDL pool; fatty acid-uptake pool; (10Z)-heptadecenoic acid; (11Z,14Z)-eicosadienoic acid; (11Z,14Z,17Z)-eicosatrienoic acid; (13Z)-eicosenoic acid; (13Z)-octadecenoic acid; (13Z,16Z)-docosadienoic acid; (7Z)-octadecenoic acid; (7Z)-tetradecenoic acid; 10,13,16,19-docosatetraenoic acid; 10,13,16-docosatriynoic acid; 12,15,18,21-tetracosatetraenoic acid; 13,16,19-docosatrienoic acid; 7-palmitoleic acid; 8,11-eicosadienoic acid; 9-eicosenoic acid; 9-heptadecylenic acid; cis-cetoleic acid; heneicosanoic acid; mead acid; nonadecylic acid; physeteric acid; tricosanoic acid; tridecylic acid; ximenic acid; bile-PC pool; retinyl palmitate; Li+; guanidine; metformin; quinidine; cimetidine; biomass; chenodiol; LacCer pool; Chylomicron Lipoprotein; steroids; xenobiotics; arachidonate derivatives; 1,2-diacylglycerol-LD-PC pool; N-formyl-L-glutamate; alpha-muricholic acid; beta-muricholic acid; dehydrocholic acid; tauro-alpha-muricholic acid; omega-muricholic acid; taurohyocholic acid; glycohyocholic acid; glycohyodeoxycholic acid; glycodehydrocholic acid; hyocholic acid; tauro-omega-muricholic acid; tauro-beta-muricholic acid; murideoxycholic acid; taurodehydrocholic acid; tauro-hyodeoxycholic acid; (2R)-pristanic acid.
Boundary reactions, extracellular, both ways: glucose; linoleate; linolenate; histidine; isoleucine; leucine; lysine; methionine; phenylalanine; threonine; tryptophan; valine; H2O; O2; alanine; asparagine; glutamine; tyrosine; arginine; glycine; proline; serine; aspartate; glutamate; Pi; sulfate; Fe2+; Na+; HCO3-; zinc; K+; Ca2+; choline; Fe3+; biotin; pyruvate; riboflavin; pyridoxine; pantothenate; folate; chloride; alpha-tocopherol; gamma-tocopherol; thiamin; lipoic acid; aquacob(III)alamin; hypoxanthine; inositol; cystine; nicotinamide; retinoate; thymidine; putrescine; Mg2+; Cu2+.